One subsystem of HOT1A3_2OrMore_nogap_model_SEED_model (wosnat/HOT1A3-model), a genome-scale metabolic model of an organism or community that the file does not name: 3 reactions and 4 genes.
The model file names no subsystems; reactions are grouped by the subsystem or pathway that their identifiers have in BiGG, VMH, KEGG or MetaCyc, so a group may be only a fragment of its pathway.

1. 3 Hydroxybutanoate NAD plus oxidoreductase, EC 1.1.1.30
   NAD + (R)-3-Hydroxybutanoate ⇌ NADH + H+ + Acetoacetate  (cytosol_0)
   Genes: ACZ81_RS07005

2. succinyl CoA acetoacetate CoA transferase, EC 2.8.3.5
   Succinyl-CoA + Acetoacetate ⇌ Succinate + Acetoacetyl-CoA  (cytosol_0)
   Genes: ACZ81_RS10090 or ACZ81_RS10085

3. S 3 hydroxy 3 methylglutaryl CoA acetoacetate lyase acetyl CoA forming, EC 4.1.3.4
   HMG-CoA ⇌ Acetyl-CoA + Acetoacetate  (cytosol_0)
   Genes: ACZ81_RS08250

Genes: ACZ81_RS10090, ACZ81_RS10085, ACZ81_RS07005, ACZ81_RS08250

Subsystem: Synthesis and degradation of ketone bodies